AGORA2 Escherichia coli KTE130: Miscellaneous
Organism: Escherichia coli KTE130
15 reactions and 27 genes.

- ADP + beta-L-Aldose 1-phosphate <=> ADP-aldose + phosphate in the cytosol. ADP:alpha-D-aldose-1-phosphate adenylyltransferase, encoded by WP_001090361.1.
- Amide + H2O <=> R total + Ammonium in the cytosol. Amide hydrolase, encoded by WP_001298964.1 or A1YG_RS00250.
- 2,3-bisphosphonato-D-glycerate(5-) + ATP + H+ <=> ADP + Cyclic 2,3-bisphospho-D-glycerate + phosphate in the cytosol. cyclic 2,3-diphosphoglycerate synthase, encoded by WP_001219242.1 or A1YG_RS06790.
- L-arginine + Glyceraldehyde 3-phosphate <=> H+ + L-N2-(2-Carboxyethyl)arginine + phosphate in the cytosol. D-Glyceraldehyde 3-phosphate phosphatase, encoded by WP_000357259.1 or A1YG_RS04085.
- CO2 + H2O <=> H+ + Bicarbonate in the cytosol. Carboxylic Acid Dissociation (EC 4.2.1.1), encoded by A1YG_RS19545 or WP_000651599.1 or A1YG_RS21435 or WP_000658652.1.
- Peptidylproline-(Omega=0) <=> Peptidylproline-(Omega=180) in the cytosol. Peptidylproline Cis-Trans-Isomerase (EC 5.2.1.8), encoded by WP_000861334.1.
- N-Substituted-Aminoacyl-tRNA + H2O => N-Substituted-Amino-Acid + tRNA in the cytosol. Aminoacyl-tRNA Aminoacylhydrolase (EC 3.1.1.29), encoded by A1YG_RS00905.
- Peptide-2-[3-Carboxy-3-(Methylammonio)Propyl]-L-Histidine + S-Adenosyl-L-homocysteine + H+ <=> Peptide-2-(3-Carboxy-3-Aminopropyl)-L-Histidine + S-Adenosyl-L-methionine in the cytosol. S-Adenosyl-L-Methionine:2- (3-Carboxy-3-Aminopropyl)-L-Histidine Methyltransferase (EC 2.1.1.98), encoded by WP_000068701.1.
- 2-Hydroxymethylnaphthalene + NAD+ <=> 2-Naphthaldehyde + H+ + NADH in the cytosol. alcohol:NAD+ oxidoreductase, encoded by A1YG_RS15125 or WP_000737348.1 or WP_000741518.1 or A1YG_RS19605 or A1YG_RS22680 or A1YG_RS02100 or A1YG_RS13670.
- 1-Hydroxymethylnaphthalene + NAD+ <=> 1-Naphthaldehyde + H+ + NADH in the cytosol. alcohol:NAD+ oxidoreductase, encoded by A1YG_RS15125 or WP_000737348.1 or A1YG_RS22680 or A1YG_RS19605 or WP_000741518.1 or A1YG_RS13670 or A1YG_RS02100.
- NAD+ + Peptide diphthamide <=> H+ + Nicotinamide + Peptide N-(ADP-D-ribosyl)diphthamide in the cytosol. NAD+:peptide-diphthamide N-(ADP-D-ribosyl)transferase, encoded by WP_000477811.1 or A1YG_RS22140.
- Primary alcohol + NAD+ <=> Aldehyde + H+ + NADH in the cytosol. primary_alcohol:NAD+ oxidoreductase, encoded by A1YG_RS02100 or A1YG_RS13670 or WP_000737348.1 or A1YG_RS15125 or WP_000741518.1 or A1YG_RS19605 or A1YG_RS22680.
- [Acetyl-CoA carboxylase] phosphate + H2O <=> [Acetyl-CoA carboxylase] + H+ + phosphate in the cytosol. [Acetyl-CoA carboxylase] phosphate phosphohydrolase, encoded by WP_000482901.1 or WP_000192638.1.
- Hydrogen peroxide + methanol => formaldehyde + 2 H2O in the cytosol. Peroxidase (Multiple Substrates) (EC 1.11.1.21, 1.11.1.6, 1.11.1.7), encoded by (A1YG_RS12535 or A1YG_RS00320) or A1YG_RS00320.
- Secondary alcohol + NAD+ <=> H+ + Ketone + NADH in the cytosol. Secondary_alcohol:NAD+ oxidoreductase, encoded by WP_000737348.1 or A1YG_RS15125 or WP_000741518.1 or A1YG_RS19605 or A1YG_RS22680 or A1YG_RS02100 or A1YG_RS13670.